One subsystem of Pseudomonas fluorescens PfO-1 (ModelSEED/ProjectNotebooks), a genome-scale metabolic model of Pseudomonas fluorescens: 15 reactions and 15 genes.
The model file names no subsystems; reactions are grouped by the subsystem or pathway that their identifiers have in BiGG, VMH, KEGG or MetaCyc, so a group may be only a fragment of its pathway.

reaction | equation | compartment | EC | gene rule | PMID
L-aspartate oxidase | O2 + L-Aspartate => H2O2 + Iminoaspartate + H+ | cytosol | 1.4.3.16 | peg_710 | -
quinolinate synthase | Glycerone-phosphate + Iminoaspartate => 2 H2O + H+ + Quinolinate + Phosphate | cytosol | 2.5.1.72 | peg_5210 | -
Nicotinate-nucleotide:pyrophosphate phosphoribosyltransferase | 2 H+ + Quinolinate + PRPP => Nicotinate ribonucleotide + PPi + CO2 | cytosol | 2.4.2.19 | peg_842 | -
Nicotinate D-ribonucleotide:pyrophosphate phosphoribosyltransferase | Nicotinate ribonucleotide + PPi <=> Niacin + H+ + PRPP | cytosol | 2.4.2.11 | peg_230 | -
Nicotinate D-ribonucleoside:orthophosphate ribosyltransferase | Nicotinate D-ribonucleoside + Phosphate <=> Niacin + Ribose 1-phosphate | cytosol | 2.4.2.1 | peg_5262 | -
N-Ribosylnicotinamide:orthophosphate ribosyltransferase | N-Ribosylnicotinamide + Phosphate <=> Nicotinamide + Ribose 1-phosphate | cytosol | 2.4.2.1 | peg_5262 | -
Nicotinamide amidohydrolase | Nicotinamide + H2O => NH3 + Niacin | cytosol | 3.5.1.19, 3.5.1.4 | peg_2678 | -
ATP:nicotinamide-nucleotide adenylyltransferase | Nicotinate ribonucleotide + ATP <=> Deamido-NAD + PPi | cytosol | 2.7.7.1, 2.7.7.18 | peg_5248 | -
Deamino-NAD+:ammonia ligase (AMP-forming) | Deamido-NAD + NH3 + ATP => NAD + PPi + AMP | cytosol | 6.3.1.5, 6.3.5.1 | peg_229 | -
Nicotinate D-ribonucleotide phosphohydrolase | Nicotinate ribonucleotide + H2O => H+ + Nicotinate D-ribonucleoside + Phosphate | cytosol | 3.1.3.5 | peg_3611 | -
ATP:NAD+ 2'-phosphotransferase | NAD + ATP <=> ADP + NADP | cytosol | 2.7.1.23 | peg_2382 | -
NADPH:NAD+ oxidoreductase (B-specific) | NADPH + NAD <=> NADH + NADP | cytosol | 1.6.1.1, 1.6.1.2, 1.6.1.3 | peg_100 or peg_99 or peg_101 or peg_3592 | -
Nicotinamide ribonucleotide phosphohydrolase | Nicotinamide ribonucleotide + H2O => H+ + N-Ribosylnicotinamide + Phosphate | cytosol | 3.1.3.5 | peg_3611 | -
ATP:N-ribosylnicotinamide 5'-phosphotransferase | ATP + N-Ribosylnicotinamide <=> Nicotinamide ribonucleotide + ADP | cytosol | 2.7.1.22 | peg_2892 | -
ATP:nicotinamide-nucleotide adenylyltransferase | Nicotinamide ribonucleotide + ATP <=> NAD + PPi | cytosol | 2.7.7.1, 2.7.7.18 | peg_5248 | -

Subsystem: Nicotinate and nicotinamide metabolism